One subsystem of 16bestgem Thalassiosira pseudonana, a genome-scale metabolic model of Thalassiosira pseudonana: 4 reactions and 16 genes.

- H+ + 2,3,5,6-tetrachlorohydroquinone + glutathione -> 2,3,5-trichloro-6-(glutathion-S-yl)-hydroquinone + chloride in the cytosol. RXN-18405, encoded by (THAPSDRAFT_5852) or (THAPSDRAFT_38449 and THAPSDRAFT_24965) or (THAPSDRAFT_263562) or (THAPSDRAFT_269866) or (THAPSDRAFT_37607) or (THAPSDRAFT_19639 and THAPSDRAFT_19662) or (THAPSDRAFT_33717) or (THAPSDRAFT_261387) or (THAPSDRAFT_1754) or (THAPSDRAFT_268773) or (THAPSDRAFT_1051) or (THAPSDRAFT_bd718) or (THAPSDRAFT_8861).
- 2,3,5-trichloro-6-(glutathion-S-yl)-hydroquinone + glutathione -> 2,3,6-trichlorohydroquinone + glutathione disulfide + H+ in the cytosol. RXN-18406, encoded by (THAPSDRAFT_263562) or (THAPSDRAFT_37607) or (THAPSDRAFT_656).
- 2,3,6-trichlorohydroquinone + glutathione -> 2,6-dichloro-3-(glutathion-S-yl)-hydroquinone + chloride in the cytosol. RXN-18407, encoded by (THAPSDRAFT_5852) or (THAPSDRAFT_38449 and THAPSDRAFT_24965) or (THAPSDRAFT_263562) or (THAPSDRAFT_269866) or (THAPSDRAFT_37607) or (THAPSDRAFT_19639 and THAPSDRAFT_19662) or (THAPSDRAFT_33717) or (THAPSDRAFT_261387) or (THAPSDRAFT_1754) or (THAPSDRAFT_268773) or (THAPSDRAFT_1051) or (THAPSDRAFT_bd718) or (THAPSDRAFT_8861).
- 2,6-dichloro-3-(glutathion-S-yl)-hydroquinone + glutathione -> H+ + 2,6-dichlorohydroquinone + glutathione disulfide in the cytosol. RXN-18403, encoded by (THAPSDRAFT_263562) or (THAPSDRAFT_37607) or (THAPSDRAFT_656).

Subsystem: pentachlorophenol degradation